One subsystem of 2702.424 (emmamglass/bacterialvaginosis_interactions), a genome-scale metabolic model of Gardnerella vaginalis: 3 reactions and 2 genes.
The model file names no subsystems; reactions are grouped by the subsystem or pathway that their identifiers have in BiGG, VMH, KEGG or MetaCyc, so a group may be only a fragment of its pathway.
Identifiers like hpaz:K756_11830 are KEGG genes, often of other species, which seem to stand in for this genome's matching genes.

- L-3-Cyanoalanine + L-Glutamate <-> gamma-Glutamyl-beta-cyanoalanine + H2O in the cytosol. (5-Glutamyl)-peptide:amino-acid 5-glutamyltransferase (EC 2.3.2.2), encoded by hpaz:K756_11830.
- H2O + (R)-Prunasin <-> Mandelonitrile + ALPHA-D-GLUCOSE in the cytosol. (R)-Prunasin beta-D-glucohydrolase (EC 3.2.1.118), encoded by noa:BKM31_32915.
- (R)-Prunasin + ALPHA-D-GLUCOSE <-> (R)-Amygdalin + H2O in the cytosol. amygdalin beta-glucosidase (EC 3.2.1.117), encoded by noa:BKM31_32915.

Subsystem: Cyanoamino acid metabolism